One subsystem of Path2Models BMID000000142613, a genome-scale metabolic model of Bacillus subtilis subsp. subtilis str. BAB-1: 2 reactions and 1 gene.
The model assigns no subsystems; reactions are grouped by the KEGG pathway of their KEGG reaction, so a group may be only a fragment of its pathway. Arrows are two-way because the pipeline did not curate directions.

- H(+) + NADH(2-) + 1-naphthaldehyde <=> (1-naphthyl)methanol + NAD(+) in the intracellular. 1-hydroxymethylnaphthalene:NAD+ oxidoreductase (EC 1.1.1.1), encoded by I653_12790.
- H(+) + NADH(2-) + 2-naphthaldehyde <=> (2-naphthyl)methanol + NAD(+) in the intracellular. (2-naphthyl)methanol:NAD+ oxidoreductase (EC 1.1.1.1, 1.1.1.90), encoded by I653_12790.

Subsystem: Naphthalene degradation